Lysine metabolism in an organism or community that the file does not name
Subsystem of 17522 (SBRG/Pseudomonas_putida_GEMs), a genome-scale metabolic model of an organism or community that the file does not name. It holds 19 reactions and 14 genes.
The model file names no subsystems; reactions are grouped by the subsystem or pathway that their identifiers have in BiGG, VMH, KEGG or MetaCyc, so a group may be only a fragment of its pathway.

1. Cadaverine aminotranferase
   1,5-Diaminopentane + 2-Oxoglutarate → L-Glutamate + H2O + H+ + Piperideine  (cytosol)

2. 5 aminopentanoate2 oxoglutarate aminotransferase, EC 2.6.1.48
   5-Aminopentanoate + 2-Oxoglutarate ⇌ L-Glutamate + 5-Oxopentanoate  (cytosol)
   Genes: PP_0214

3. glutarate semialdehydeNAD oxidoreductase, EC 1.2.1.20
   H2O + Nicotinamide adenine dinucleotide + 5-Oxopentanoate ⇌ Glutarate + 2 H+ + Nicotinamide adenine dinucleotide - reduced  (cytosol)
   Genes: PP_0213

4. glutaryl CoA synthetase, EC 6.2.1.6
   ATP + Coenzyme A + Glutarate → ADP + Glutaryl-CoA mitochondria + Phosphate  (cytosol)

5. glutaryl CoA dehydrogenase citosol, EC 1.3.99.7
   Flavin adenine dinucleotide oxidized + Glutaryl-CoA mitochondria + H+ → Crotonoyl-CoA + CO2 + Flavin adenine dinucleotide reduced  (cytosol)
   Genes: PP_0158

6. glutarate hydroxylase
   2-Oxoglutarate + Glutarate + O2 → (S)-2-Hydroxyglutarate + CO2 + Succinate  (cytosol)
   Genes: PP_2909

7. Piperideine dehydrogenase, EC 1.5.1
   2 H2O + Nicotinamide adenine dinucleotide + Piperideine → 5-Aminopentanoate + H+ + Nicotinamide adenine dinucleotide - reduced  (cytosol)

8. D Amino acid dehydrogenase, EC 1.4.99.1
   Flavin adenine dinucleotide oxidized + H2O + D-Lysine → 6-Amino-2-oxohexanoate + Flavin adenine dinucleotide reduced + Ammonium  (cytosol)
   Genes: PP_5270

9. 6 Amino 2 oxohexanoate cyclation
   6-Amino-2-oxohexanoate ⇌ Delta1-Piperideine-2-carboxylate + H2O  (cytosol)
   Genes: PP_s0001

10. L PipecolateNADP 2 oxidoreductase, EC 1.5.1.21
   Delta1-Piperideine-2-carboxylate + H+ + Nicotinamide adenine dinucleotide phosphate - reduced → L-pipecolic acid; piperidine-2-carboxylic acid + Nicotinamide adenine dinucleotide phosphate  (cytosol)
   Genes: PP_3591

11. L Pipecolateoxygen 1 6 oxidoreductase, EC 1.5.3.7
   L-pipecolic acid; piperidine-2-carboxylic acid + O2 → Hydrogen peroxide + H+ + 2,3,4,5-Tetrahydropyridine-2-carboxylate  (cytosol)
   Genes: PP_5257

12. 2 Aminoadipate 6 semialdehyde, EC 1.2.1.31, 1.4.1.18
   H2O + H+ + 2,3,4,5-Tetrahydropyridine-2-carboxylate ⇌ L 2 Aminoadipate 6 semialdehyde  (cytosol)
   Genes: PP_s0001

13. L aminoadipate semialdehyde dehydrogenase NADH, EC 1.2.1.31
   L 2 Aminoadipate 6 semialdehyde + H2O + Nicotinamide adenine dinucleotide → L 2 Aminoadipate + 2 H+ + Nicotinamide adenine dinucleotide - reduced  (cytosol)
   Genes: PP_5258

14. D Lysine2 oxoglutarate aminotransferase
   2-Oxoglutarate + D-Lysine ⇌ 6-Amino-2-oxohexanoate + D-Glutamate  (cytosol)
   Genes: amaC

15. D Lysinepyruvate aminotransferase
   D-Lysine + Pyruvate ⇌ 6-Amino-2-oxohexanoate + D-Alanine  (cytosol)
   Genes: amaC

16. lysine oxygenase, EC 1.13.12.2
   L-Lysine + O2 → 5-Aminopentanamide + CO2 + H2O + H+  (cytosol)
   Genes: PP_0383

17. 5 aminopentanamide amidohydrolase, EC 3.5.1.30
   5-Aminopentanamide + H2O + H+ → 5-Aminopentanoate + Ammonium  (cytosol)
   Genes: PP_0382

18. 2 Oxoadipatelipoamde 2 oxidoreductase decarboxylating and acceptor succinylating, EC 1.2.4.2
   2 Oxoadipate + H+ + Lipoamide → S-Glutaryldihydrolipoamide + CO2  (cytosol)
   Genes: PP_4188

19. Glutaryl CoAdihydrolipoamide S succinyltransferase, EC 2.3.1.61
   S-Glutaryldihydrolipoamide + Coenzyme A → Dihydrolipoamide + Glutaryl-CoA mitochondria  (cytosol)
   Genes: PP_4189